39778.0 (lanl/friendlyNets): Peptidoglycan biosynthesis
Organism: Veillonella dispar
7 reactions and 6 genes.
The model file names no subsystems; reactions are grouped by the subsystem or pathway that their identifiers have in BiGG, VMH, KEGG or MetaCyc, so a group may be only a fragment of its pathway.

1. UDP-N-acetylmuramoyl-L-alanyl-D-glutamate:L-lysine gamma-ligase (ADP-forming), EC 6.3.2.7
   L-Lysine + UDP-N-acetylmuramoyl-L-alanyl-D-glutamate + ATP -> UDP-N-acetylmuramoyl-L-alanyl-D-glutamyl-L-lysine + ADP + Phosphate + H+  (cytosol)
   Genes: VEG93346.1

2. UDP-N-acetylmuramoyl-L-alanyl-D-glutamyl-L-lysine:alanyl-D-alanine, EC 6.3.2.10
   Ala-Ala + UDP-N-acetylmuramoyl-L-alanyl-gamma-D-glutamyl-L-lysine + ATP -> ADP + Phosphate + H+ + UDPMurAc(oyl-L-Ala-D-gamma-Glu-L-Lys-D-Ala-D-Ala)  (cytosol)
   Genes: VEG93347.1

3. UDPMurAc(oyl-L-Ala-D-gamma-Glu-L-Lys-D-Ala-D-Ala):undecaprenyl-phosphate phospho-N-acetylmuramoyl-pentapeptide-transferase, EC 2.7.8.13
   Undecaprenylphosphate + UDPMurAc(oyl-L-Ala-D-gamma-Glu-L-Lys-D-Ala-D-Ala) <-> MurAc(oyl-L-Ala-D-gamma-Glu-L-Lys-D-Ala-D-Ala)-diphospho- undecaprenol + UMP  (cytosol)
   Genes: VEG93348.1

4. UDP-N-acetylmuramoyl-L-alanyl-gamma-D-glutamyl-meso-2,6-diaminopimeloyl-D-alanyl-D-alanine:undecaprenyl-phosphate phospho-N-acetylmuramoyl-pentapeptide-transferase, EC 2.7.8.13
   UDP-N-acetylmuramoyl-L-alanyl-D-glutamyl-6-carboxy-L-lysyl-D-alanyl- D-alanine + Undecaprenylphosphate <-> UMP + Undecaprenyl-diphospho-N-acetylmuramoyl-L-alanyl-D-glutamyl-meso-2-6-diaminopimeloyl-D-alanyl-D-alanine  (cytosol)
   Genes: VEG93348.1

5. UDP-N-acetyl-D-glucosamine:undecaprenyl-diphospho-N-acetylmuramoyl-L-alanyl-gamma-D-glutamyl-meso-2,6-diaminopimeloyl-D-alanyl-D-alanine 4-beta-N-acetylglucosaminlytransferase, EC 2.4.1.227
   UDP-N-acetylglucosamine + Undecaprenyl-diphospho-N-acetylmuramoyl-L-alanyl-D-glutamyl-meso-2-6-diaminopimeloyl-D-alanyl-D-alanine <-> UDP + Undecaprenyl-diphospho-N-acetylmuramoyl--N-acetylglucosamine-L-ala-D-glu-meso-2-6-diaminopimeloyl-D-ala-D-ala  (cytosol)
   Genes: VEG93350.1

6. UDP-N-acetyl-D-glucosamine:N-acetyl-alpha-D-muramyl(oyl-L-Ala-gamma-D-Glu-L-Lys-D-Ala-D-Ala)-diphosphoundecaprenol 4-beta-N-acetylglucosaminlytransferase, EC 2.4.1.227
   UDP-N-acetylglucosamine + MurAc(oyl-L-Ala-D-gamma-Glu-L-Lys-D-Ala-D-Ala)-diphospho- undecaprenol <-> Undecaprenyl-diphospho-N-acetylmuramoyl-(N-acetylglucosamine)-L-alanyl-gamma-D-glutamyl-L-lysyl-D-alanyl-D-alanine + UDP  (cytosol)
   Genes: VEG93350.1

7. Undecaprenyl-diphosphate phosphohydrolase, EC 3.6.1.27
   H2O + Bactoprenyl diphosphate -> Phosphate + 2 H+ + Undecaprenylphosphate  (cytosol)
   Genes: VEG94168.1 or VEG94167.1

Genes: VEG93350.1, VEG93348.1, VEG93346.1, VEG93347.1, VEG94168.1, VEG94167.1